model (mjenior/Klebsiella_2021): Cell Envelope Biosynthesis
Organism: Klebsiella pneumoniae subsp. pneumoniae MGH 78578
66 reactions and 29 genes.
The model file names no subsystems; reactions are grouped by the subsystem or pathway that their identifiers have in BiGG, VMH, KEGG or MetaCyc, so a group may be only a fragment of its pathway.

1. 3-oxoacyl-[acyl-carrier-protein] reductase (n-C4:0), EC 1.1.1.100
   Acetoacetyl-ACP + H+ + NADPH -> (3R)-3-Hydroxyacyl-[acyl-carrier protein] + NADP+  (cytosol)
   Genes: fabG [KPN_01091]

2. 3-hydroxyacyl-[acyl-carrier-protein] dehydratase (n-C4:0), EC 4.2.1.58
   (3R)-3-Hydroxyacyl-[acyl-carrier protein] -> But-2-enoyl-[acyl-carrier protein] + H2O  (cytosol)
   Genes: fabZ [KPN_00193] or fabA [KPN_00983]

3. Enoyl-[acyl-carrier-protein] reductase (NADH) (n-C4:0), EC 2.3.1.-
   But-2-enoyl-[acyl-carrier protein] + H+ + NADH -> Butyryl-ACP (n-C4:0ACP) + NAD+  (cytosol)
   Genes: fabI [KPN_01284]

4. 3-oxoacyl-[acyl-carrier-protein] synthase (n-C6:0), EC 2.3.1.86
   Butyryl-ACP (n-C4:0ACP) + H+ + Malonyl-[acyl-carrier protein] -> 3-Oxohexanoyl-[acyl-carrier protein] + Acyl carrier protein + CO2  (cytosol)
   Genes: fabB [KPN_02713] or fabF [KPN_01093]

5. 3-oxoacyl-[acyl-carrier-protein] reductase (n-C6:0), EC 2.3.1.86, 2.3.1.-, 2.3.1.85, 1.1.1.100
   3-Oxohexanoyl-[acyl-carrier protein] + H+ + NADPH -> (R)-3-Hydroxyhexanoyl-[acyl-carrier protein] + NADP+  (cytosol)
   Genes: fabG [KPN_01091]

6. 3-hydroxyacyl-[acyl-carrier-protein] dehydratase (n-C6:0), EC 2.3.1.85, 4.2.1.58, 2.3.1.86, 4.2.1.59, 2.3.1.-
   (R)-3-Hydroxyhexanoyl-[acyl-carrier protein] -> H2O + Trans-Hex-2-enoyl-[acyl-carrier protein]  (cytosol)
   Genes: fabA [KPN_00983] or fabZ [KPN_00193]

7. Enoyl-[acyl-carrier-protein] reductase (NADH) (n-C6:0), EC 2.3.1.-
   H+ + NADH + Trans-Hex-2-enoyl-[acyl-carrier protein] -> Hexanoyl-ACP (n-C6:0ACP) + NAD+  (cytosol)
   Genes: fabI [KPN_01284]

8. 3-oxoacyl-[acyl-carrier-protein] synthase (n-C8:0), EC 2.3.1.86
   H+ + Hexanoyl-ACP (n-C6:0ACP) + Malonyl-[acyl-carrier protein] -> 3-Oxooctanoyl-[acyl-carrier protein] + Acyl carrier protein + CO2  (cytosol)
   Genes: fabB [KPN_02713] or fabF [KPN_01093]

9. 3-oxoacyl-[acyl-carrier-protein] reductase (n-C8:0), EC 2.3.1.86, 2.3.1.-, 2.3.1.85, 1.1.1.100
   3-Oxooctanoyl-[acyl-carrier protein] + H+ + NADPH -> (R)-3-Hydroxyoctanoyl-[acyl-carrier protein] + NADP+  (cytosol)
   Genes: fabG [KPN_01091]

10. 3-hydroxyacyl-[acyl-carrier-protein] dehydratase (n-C8:0), EC 2.3.1.85, 4.2.1.58, 2.3.1.86, 4.2.1.61, 4.2.1.59, 2.3.1.-
   (R)-3-Hydroxyoctanoyl-[acyl-carrier protein] -> H2O + Trans-Oct-2-enoyl-[acyl-carrier protein]  (cytosol)
   Genes: fabZ [KPN_00193] or fabA [KPN_00983]

11. Enoyl-[acyl-carrier-protein] reductase (NADH) (n-C8:0), EC 2.3.1.-
   H+ + NADH + Trans-Oct-2-enoyl-[acyl-carrier protein] -> NAD+ + Octanoyl-ACP (n-C8:0ACP)  (cytosol)
   Genes: fabI [KPN_01284]

12. 3-oxoacyl-[acyl-carrier-protein] synthase (n-C10:0), EC 2.3.1.86
   H+ + Malonyl-[acyl-carrier protein] + Octanoyl-ACP (n-C8:0ACP) -> 3-Oxodecanoyl-[acyl-carrier protein] + Acyl carrier protein + CO2  (cytosol)
   Genes: fabF [KPN_01093] or fabB [KPN_02713]

13. 3-oxoacyl-[acyl-carrier-protein] reductase (n-C10:0), EC 2.3.1.86, 2.3.1.-, 2.3.1.85, 1.1.1.100
   3-Oxodecanoyl-[acyl-carrier protein] + H+ + NADPH -> (R)-3-Hydroxydecanoyl-[acyl-carrier protein] + NADP+  (cytosol)
   Genes: fabG [KPN_01091]

14. 3-hydroxyacyl-[acyl-carrier-protein] dehydratase (n-C10:0), EC 2.3.1.85, 4.2.1.58, 4.2.1.60, 2.3.1.86, 4.2.1.61, 4.2.1.59, 2.3.1.-
   (R)-3-Hydroxydecanoyl-[acyl-carrier protein] -> H2O + Trans-Dec-2-enoyl-[acyl-carrier protein]  (cytosol)
   Genes: fabZ [KPN_00193] or fabA [KPN_00983]

15. Enoyl-[acyl-carrier-protein] reductase (NADH) (n-C10:0), EC 2.3.1.-
   H+ + NADH + Trans-Dec-2-enoyl-[acyl-carrier protein] -> Decanoyl-ACP (n-C10:0ACP) + NAD+  (cytosol)
   Genes: fabI [KPN_01284]

16. 3-oxoacyl-[acyl-carrier-protein] synthase (n-C12:0), EC 2.3.1.86
   Decanoyl-ACP (n-C10:0ACP) + H+ + Malonyl-[acyl-carrier protein] -> 3-Oxododecanoyl-[acyl-carrier protein] + Acyl carrier protein + CO2  (cytosol)
   Genes: fabB [KPN_02713] or fabF [KPN_01093]

17. 3-oxoacyl-[acyl-carrier-protein] reductase (n-C12:0), EC 2.3.1.86, 2.3.1.-, 2.3.1.85, 1.1.1.100
   3-Oxododecanoyl-[acyl-carrier protein] + H+ + NADPH -> (R)-3-Hydroxydodecanoyl-[acyl-carrier protein] + NADP+  (cytosol)
   Genes: fabG [KPN_01091]

18. 3-hydroxyacyl-[acyl-carrier-protein] dehydratase (n-C12:0), EC 2.3.1.85, 4.2.1.58, 4.2.1.60, 2.3.1.86, 4.2.1.61, 4.2.1.59, 2.3.1.-
   (R)-3-Hydroxydodecanoyl-[acyl-carrier protein] -> H2O + Trans-Dodec-2-enoyl-[acyl-carrier protein]  (cytosol)
   Genes: fabZ [KPN_00193] or fabA [KPN_00983]

19. Enoyl-[acyl-carrier-protein] reductase (NADH) (n-C12:0), EC 2.3.1.-
   H+ + NADH + Trans-Dodec-2-enoyl-[acyl-carrier protein] -> Dodecanoyl-ACP (n-C12:0ACP) + NAD+  (cytosol)
   Genes: fabI [KPN_01284]

20. 3-oxoacyl-[acyl-carrier-protein] synthase (n-C14:0), EC 2.3.1.86
   Dodecanoyl-ACP (n-C12:0ACP) + H+ + Malonyl-[acyl-carrier protein] -> 3-Oxotetradecanoyl-[acyl-carrier protein] + Acyl carrier protein + CO2  (cytosol)
   Genes: fabF [KPN_01093] or fabB [KPN_02713]

21. 3-oxoacyl-[acyl-carrier-protein] reductase (n-C14:0), EC 2.3.1.86, 2.3.1.-, 2.3.1.85, 1.1.1.100
   3-Oxotetradecanoyl-[acyl-carrier protein] + H+ + NADPH -> (R)-3-Hydroxytetradecanoyl-[acyl-carrier protein] + NADP+  (cytosol)
   Genes: fabG [KPN_01091]

22. 3-hydroxyacyl-[acyl-carrier-protein] dehydratase (n-C14:0), EC 2.3.1.85, 2.3.1.86, 4.2.1.61, 4.2.1.59, 2.3.1.-
   (R)-3-Hydroxytetradecanoyl-[acyl-carrier protein] -> H2O + Trans-Tetradec-2-enoyl-[acyl-carrier protein]  (cytosol)
   Genes: fabZ [KPN_00193] or fabA [KPN_00983]

23. Enoyl-[acyl-carrier-protein] reductase (NADH) (n-C14:0), EC 2.3.1.-
   H+ + NADH + Trans-Tetradec-2-enoyl-[acyl-carrier protein] -> Myristoyl-ACP (n-C14:0ACP) + NAD+  (cytosol)
   Genes: fabI [KPN_01284]

24. 3-oxoacyl-[acyl-carrier-protein] synthase (n-C16:0), EC 2.3.1.86
   H+ + Malonyl-[acyl-carrier protein] + Myristoyl-ACP (n-C14:0ACP) -> 3-Oxohexadecanoyl-[acyl-carrier protein] + Acyl carrier protein + CO2  (cytosol)
   Genes: fabB [KPN_02713] or fabF [KPN_01093]

25. 3-oxoacyl-[acyl-carrier-protein] reductase (n-C16:0), EC 2.3.1.86, 2.3.1.-, 2.3.1.85, 1.1.1.100
   3-Oxohexadecanoyl-[acyl-carrier protein] + H+ + NADPH -> R-3-hydroxypalmitoyl-[acyl-carrier protein] + NADP+  (cytosol)
   Genes: fabG [KPN_01091]

26. 3-hydroxyacyl-[acyl-carrier-protein] dehydratase (n-C16:0), EC 2.3.1.85, 2.3.1.86, 4.2.1.61, 4.2.1.59, 2.3.1.-
   R-3-hydroxypalmitoyl-[acyl-carrier protein] -> H2O + Trans-Hexadec-2-enoyl-[acyl-carrier protein]  (cytosol)
   Genes: fabA [KPN_00983] or fabZ [KPN_00193]

27. Enoyl-[acyl-carrier-protein] reductase (NADH) (n-C16:0), EC 1.3.1.9
   H+ + NADH + Trans-Hexadec-2-enoyl-[acyl-carrier protein] -> NAD+ + Palmitoyl-ACP (n-C16:0ACP)  (cytosol)
   Genes: fabI [KPN_01284]

28. Fatty-acyl-ACP hydrolase, EC 3.1.2.14
   H2O + Myristoyl-ACP (n-C14:0ACP) -> Acyl carrier protein + H+ + Tetradecanoate (n-C14:0)  (cytosol)
   Genes: yajB [KPN_00355]

29. Trans-2-decenoyl-ACP isomerase
   Trans-Dec-2-enoyl-[acyl-carrier protein] -> Cis-dec-3-enoyl-[acyl-carrier protein] (n-C10:1)  (cytosol)
   Genes: fabA [KPN_00983]

30. 3-oxoacyl-[acyl-carrier-protein] synthase (n-C12:1), EC 2.3.1.41
   Cis-dec-3-enoyl-[acyl-carrier protein] (n-C10:1) + H+ + Malonyl-[acyl-carrier protein] -> 3-oxo-cis-dodec-5-enoyl-[acyl-carrier protein] + Acyl carrier protein + CO2  (cytosol)
   Genes: fabB [KPN_02713]

31. 3-oxoacyl-[acyl-carrier-protein] reductase (n-C12:1), EC 1.1.1.100
   3-oxo-cis-dodec-5-enoyl-[acyl-carrier protein] + H+ + NADPH -> (R)-3-hydroxy-cis-dodec-5-enoyl-[acyl-carrier protein] + NADP+  (cytosol)
   Genes: fabG [KPN_01091]

32. 3-hydroxyacyl-[acyl-carrier-protein] dehydratase (n-C12:1), EC 4.2.1.61
   (R)-3-hydroxy-cis-dodec-5-enoyl-[acyl-carrier protein] -> H2O + Trans-3-cis-5-dodecenoyl-[acyl-carrier protein]  (cytosol)
   Genes: fabZ [KPN_00193] or fabA [KPN_00983]

33. Enoyl-[acyl-carrier-protein] reductase (NADH) (n-C12:1), EC 1.3.1.9
   H+ + NADH + Trans-3-cis-5-dodecenoyl-[acyl-carrier protein] -> Cis-dodec-5-enoyl-[acyl-carrier protein] (n-C12:1) + NAD+  (cytosol)
   Genes: fabI [KPN_01284]

34. 3-oxoacyl-[acyl-carrier-protein] synthase (n-C14:1), EC 2.3.1.41
   Cis-dodec-5-enoyl-[acyl-carrier protein] (n-C12:1) + H+ + Malonyl-[acyl-carrier protein] -> 3-oxo-cis-myristol-7-eoyl-[acyl-carrier protein] + Acyl carrier protein + CO2  (cytosol)
   Genes: fabB [KPN_02713]

35. 3-oxoacyl-[acyl-carrier-protein] reductase (n-C14:1), EC 1.1.1.100
   3-oxo-cis-myristol-7-eoyl-[acyl-carrier protein] + H+ + NADPH -> (R)-3-hydroxy-cis-myristol-7-eoyl-[acyl-carrier protein] + NADP+  (cytosol)
   Genes: fabG [KPN_01091]

36. 3-hydroxyacyl-[acyl-carrier-protein] dehydratase (n-C14:1), EC 4.2.1.61
   (R)-3-hydroxy-cis-myristol-7-eoyl-[acyl-carrier protein] -> H2O + Trans-3-cis-7-myristoleoyl-[acyl-carrier protein]  (cytosol)
   Genes: fabA [KPN_00983] or fabZ [KPN_00193]

37. Enoyl-[acyl-carrier-protein] reductase (NADH) (n-C14:1), EC 1.3.1.9
   H+ + NADH + Trans-3-cis-7-myristoleoyl-[acyl-carrier protein] -> NAD+ + Cis-tetradec-7-enoyl-[acyl-carrier protein] (n-C14:1)  (cytosol)
   Genes: fabI [KPN_01284]

38. 3-oxoacyl-[acyl-carrier-protein] synthase (n-C16:1), EC 2.3.1.41
   H+ + Malonyl-[acyl-carrier protein] + Cis-tetradec-7-enoyl-[acyl-carrier protein] (n-C14:1) -> 3-oxo-cis-palm-9-eoyl-[acyl-carrier protein] + Acyl carrier protein + CO2  (cytosol)
   Genes: fabB [KPN_02713]

39. 3-oxoacyl-[acyl-carrier-protein] reductase (n-C16:1), EC 1.1.1.100
   3-oxo-cis-palm-9-eoyl-[acyl-carrier protein] + H+ + NADPH -> (R)-3-hydroxy-cis-palm-9-eoyl-[acyl-carrier protein] + NADP+  (cytosol)
   Genes: fabG [KPN_01091]

40. 3-hydroxyacyl-[acyl-carrier-protein] dehydratase (n-C16:1), EC 4.2.1.61
   (R)-3-hydroxy-cis-palm-9-eoyl-[acyl-carrier protein] -> H2O + Trans-3-cis-9-palmitoleoyl-[acyl-carrier protein]  (cytosol)
   Genes: fabZ [KPN_00193] or fabA [KPN_00983]

41. Enoyl-[acyl-carrier-protein] reductase (NADH) (n-C16:1), EC 1.3.1.9
   H+ + NADH + Trans-3-cis-9-palmitoleoyl-[acyl-carrier protein] -> Cis-hexadec-9-enoyl-[acyl-carrier protein] (n-C16:1) + NAD+  (cytosol)
   Genes: fabI [KPN_01284]

42. 3-oxoacyl-[acyl-carrier-protein] synthase (n-C18:1), EC 2.3.1.179
   H+ + Cis-hexadec-9-enoyl-[acyl-carrier protein] (n-C16:1) + Malonyl-[acyl-carrier protein] -> 3-oxo-cis-vacc-11-enoyl-[acyl-carrier protein] + Acyl carrier protein + CO2  (cytosol)
   Genes: fabF [KPN_01093]

43. 3-oxoacyl-[acyl-carrier-protein] reductase (n-C18:1), EC 1.1.1.100
   3-oxo-cis-vacc-11-enoyl-[acyl-carrier protein] + H+ + NADPH -> (R)-3-hydroxy-cis-vacc-11-enoyl-[acyl-carrier protein] + NADP+  (cytosol)
   Genes: fabG [KPN_01091]

44. 3-hydroxyacyl-[acyl-carrier-protein] dehydratase (n-C18:1), EC 4.2.1.61
   (R)-3-hydroxy-cis-vacc-11-enoyl-[acyl-carrier protein] -> H2O + Trans-3-cis-11-vacceoyl-[acyl-carrier protein]  (cytosol)
   Genes: fabZ [KPN_00193] or fabA [KPN_00983]

45. Enoyl-[acyl-carrier-protein] reductase (NADH) (n-C18:1), EC 1.3.1.9
   H+ + NADH + Trans-3-cis-11-vacceoyl-[acyl-carrier protein] -> NAD+ + Cis-octadec-11-enoyl-[acyl-carrier protein] (n-C18:1)  (cytosol)
   Genes: fabI [KPN_01284]

46. D-alanine-D-alanine ligase (reversible), EC 6.3.2.4
   2 D-Alanine + ATP C10H12N5O13P3 -> ADP C10H12N5O10P2 + D-Alanyl-D-alanine + H+ + Phosphate  (cytosol)
   Genes: ddl [KPN_00096] or ddl [KPN_00323]

47. UDP-N-acetylmuramoyl-L-alanyl-D-glutamyl-meso-2,6-diaminopimeloyl-D-alanyl-D-alanine synthetase, EC 6.3.2.10
   D-Alanyl-D-alanine + ATP C10H12N5O13P3 + UDP-N-acetylmuramoyl-L-alanyl-D-gamma-glutamyl-meso-2,6-diaminopimelate -> ADP C10H12N5O10P2 + H+ + Phosphate + UDP-N-acetylmuramoyl-L-alanyl-D-glutamyl-meso-2,6-diaminopimeloyl-D-alanyl-D-alanine  (cytosol)
   Genes: murF [KPN_00090]

48. Phospho-N-acetylmuramoyl-pentapeptide-transferase (meso-2,6-diaminopimelate), EC 2.7.8.13
   Undecaprenyl phosphate + UDP-N-acetylmuramoyl-L-alanyl-D-glutamyl-meso-2,6-diaminopimeloyl-D-alanyl-D-alanine -> Undecaprenyl-diphospho-N-acetylmuramoyl-L-alanyl-D-glutamyl-meso-2,6-diaminopimeloyl-D-alanyl-D-alanine + UMP C9H11N2O9P  (cytosol)
   Genes: mraY [KPN_00091]

49. UDP-N-acetylglucosamine-N-acetylmuramyl-(pentapeptide)pyrophosphoryl-undecaprenol N-acetylglucosamine transferase, EC 2.4.1.227
   UDP-N-acetyl-D-glucosamine + Undecaprenyl-diphospho-N-acetylmuramoyl-L-alanyl-D-glutamyl-meso-2,6-diaminopimeloyl-D-alanyl-D-alanine -> H+ + Undecaprenyl-diphospho-N-acetylmuramoyl-(N-acetylglucosamine)-L-ala-D-glu-meso-2,6-diaminopimeloyl-D-ala-D-ala + UDP C9H11N2O12P2  (cytosol)
   Genes: murG [KPN_00094]

50. Glucose-1-phosphate thymidylyltransferase, EC 2.7.7.24
   DTTP C10H13N2O14P3 + D-Glucose 1-phosphate + H+ -> DTDPglucose + Diphosphate  (cytosol)
   Genes: rmlA [KPN_02490] or rmlA [KPN_04289] or rmlA [KPN_02496]

51. DTDPglucose 4,6-dehydratase, EC 4.2.1.46
   DTDPglucose -> DTDP-4-dehydro-6-deoxy-D-glucose + H2O  (cytosol)
   Genes: rmlB [KPN_02497] or rmlB [KPN_02491] or rmlB [KPN_04288]

52. DTDP-4-dehydrorhamnose 3,5-epimerase, EC 5.1.3.13
   DTDP-4-dehydro-6-deoxy-D-glucose -> DTDP-4-dehydro-6-deoxy-L-mannose  (cytosol)
   Genes: rmlC [KPN_02494] or rmlC [KPN_02488]

53. DTDP-4-dehydrorhamnose reductase, EC 1.1.1.133
   DTDP-4-dehydro-6-deoxy-L-mannose + H+ + NADPH -> DTDP-L-rhamnose + NADP+  (cytosol)
   Genes: rmlD [KPN_02489] or rmlD [KPN_02495]

54. UTP-glucose-1-phosphate uridylyltransferase (irreversible), EC 2.7.7.9, 2.7.7.64
   D-Glucose 1-phosphate + H+ + UTP C9H11N2O15P3 -> Diphosphate + UDPglucose  (cytosol)
   Genes: galU [KPN_02202]

55. UDPglucose 6-dehydrogenase, EC 1.1.1.22
   H2O + 2 NAD+ + UDPglucose -> 3 H+ + 2 NADH + UDP-D-glucuronate  (cytosol)
   Genes: ugd [KPN_02493]

56. Glutamine-fructose-6-phosphate transaminase, EC 2.6.1.16
   D-Fructose 6-phosphate + L-Glutamine -> D-Glucosamine 6-phosphate + L-Glutamate  (cytosol)
   Genes: glmS [KPN_04134]

57. Phosphoglucosamine mutase, EC 5.4.2.10
   D-Glucosamine 6-phosphate -> D-Glucosamine 1-phosphate  (cytosol)
   Genes: glmM [KPN_03586]

58. Glucosamine-1-phosphate N-acetyltransferase, EC 2.3.1.4, 2.3.1.157
   Acetyl-CoA + D-Glucosamine 1-phosphate -> N-Acetyl-D-glucosamine 1-phosphate + CoA + H+  (cytosol)
   Genes: glmU [KPN_04135]

59. UDP-N-acetylglucosamine diphosphorylase, EC 2.7.7.23
   N-Acetyl-D-glucosamine 1-phosphate + H+ + UTP C9H11N2O15P3 -> Diphosphate + UDP-N-acetyl-D-glucosamine  (cytosol)
   Genes: glmU [KPN_04135]

60. UDP-N-acetylglucosamine 1-carboxyvinyltransferase, EC 2.5.1.7
   Phosphoenolpyruvate + UDP-N-acetyl-D-glucosamine -> Phosphate + UDP-N-acetyl-3-O-(1-carboxyvinyl)-D-glucosamine  (cytosol)
   Genes: murA [KPN_03599]

61. UDP-N-acetylenolpyruvoylglucosamine reductase, EC 1.3.1.98
   H+ + NADPH + UDP-N-acetyl-3-O-(1-carboxyvinyl)-D-glucosamine -> NADP+ + UDP-N-acetylmuramate  (cytosol)
   Genes: murB [KPN_04350]

62. UDP-N-acetylmuramoyl-L-alanine synthetase, EC 6.3.2.8
   L-Alanine + ATP C10H12N5O13P3 + UDP-N-acetylmuramate -> ADP C10H12N5O10P2 + H+ + Phosphate + UDP-N-acetylmuramoyl-L-alanine  (cytosol)
   Genes: murC [KPN_00095]

63. UDP-N-acetylmuramoyl-L-alanyl-D-glutamate synthetase, EC 6.3.2.9
   ATP C10H12N5O13P3 + D-Glutamate + UDP-N-acetylmuramoyl-L-alanine -> ADP C10H12N5O10P2 + H+ + Phosphate + UDP-N-acetylmuramoyl-L-alanyl-D-glutamate  (cytosol)
   Genes: murD [KPN_00092]

64. UDP-N-acetylmuramoyl-L-alanyl-D-glutamyl-meso-2,6-diaminopimelate synthetase, EC 6.3.2.13
   Meso-2,6-Diaminoheptanedioate + ATP C10H12N5O13P3 + UDP-N-acetylmuramoyl-L-alanyl-D-glutamate -> ADP C10H12N5O10P2 + H+ + Phosphate + UDP-N-acetylmuramoyl-L-alanyl-D-gamma-glutamyl-meso-2,6-diaminopimelate  (cytosol)
   Genes: murE [KPN_00089]

65. Glutamate racemase, EC 5.1.1.3
   L-Glutamate -> D-Glutamate  (cytosol)
   Genes: murI [KPN_04256]

66. Undecaprenyl-diphosphatase
   H2O + Undecaprenyl diphosphate -> H+ + Phosphate + Undecaprenyl phosphate  (cytosol)
   Genes: uppP [KPN_03461] or pgpB [KPN_01274] or ybjG [KPN_00873]

Genes: fabG, fabF, fabB, fabZ, fabA, ddl, fabI, yajB, glmU, rmlA, galU, glmS, murI, mraY, glmM, rmlC, rmlD, rmlB, ugd, murF, murE, murA, murG, murD, murC, murB, uppP, pgpB, ybjG